# Cardiolipin Biosynthesis CL(20:3(11Z,14Z,17Z)/16:0/18:2(9Z,12Z)/18:2(9Z,12Z)) (SMP0233346)

Organism: Homo sapiens
Category: Metabolite Pathway / Metabolic

## Summary
Cardiolipin (CL) is an important component of the inner mitochondrial membrane where it constitutes about 20% of the total lipid composition. It is essential for the optimal function of numerous enzymes that are involved in mitochondrial energy metabolism (Wikipedia). Cardiolipin biosynthesis occurs mainly in the mitochondria, but there also exists an alternative synthesis route for CDP-diacylglycerol that takes place in the endoplasmic reticulum. This second route may supplement this pathway. All membrane-localized enzymes are coloured dark green in the image. First, dihydroxyacetone phosphate (or glycerone phosphate) from glycolysis is used by the cytosolic enzyme glycerol-3-phosphate dehydrogenase [NAD(+)] to synthesize sn-glycerol 3-phosphate. Second, the mitochondrial outer membrane enzyme glycerol-3-phosphate acyltransferase esterifies an acyl-group to the sn-1 position of sn-glycerol 3-phosphate to form 1-acyl-sn-glycerol 3-phosphate (lysophosphatidic acid or LPA). Third, the enzyme 1-acyl-sn-glycerol-3-phosphate acyltransferase converts LPA into phosphatidic acid (PA or 1,2-diacyl-sn-glycerol 3-phosphate) by esterifying an acyl-group to the sn-2 position of the glycerol backbone. PA is then transferred to the inner mitochondrial membrane to continue cardiolipin synthesis. Fourth, magnesium-dependent phosphatidate cytidylyltransferase catalyzes the conversion of PA into CDP-diacylglycerol. Fifth, CDP-diacylglycerol--glycerol-3-phosphate 3-phosphatidyltransferase synthesizes phosphatidylglycerophosphate (PGP). Sixth, phosphatidylglycerophosphatase and protein-tyrosine phosphatase dephosphorylates PGP to form phosphatidylglycerol (PG). Last, cardiolipin synthase catalyzes the synthesis of cardiolipin by transferring a phosphatidyl group from a second CDP-diacylglycerol to PG. It requires a divalent metal cation cofactor.

## Reactions among these elements
1. Dihydroxyacetone phosphate + NADH => Glycerol 3-phosphate + NAD; catalyst: Glycerol-3-phosphate dehydrogenase [NAD(+)], cytoplasmic (GPD1)

## Proteins
Glycerol-3-phosphate dehydrogenase [NAD(+)], cytoplasmic (GPD1, P21695); 1-Acyl-sn-glycerol-3-phosphate acyltransferase epsilon (AGPAT5, Q9NUQ2); Phosphatidate cytidylyltransferase 2 (CDS2, O95674); CDP-diacylglycerol--glycerol-3-phosphate 3-phosphatidyltransferase, mitochondrial (PGS1, Q32NB8); Phosphatidylglycerophosphatase and protein-tyrosine phosphatase 1 (PTPMT1, Q8WUK0); Cardiolipin synthase (CRLS1, Q9UJA2); Glycerol-3-phosphate acyltransferase

## Genes in the diagram
GPAM

## Metabolites
CDP-DG(18:2(9Z,12Z)/18:2(9Z,12Z)); Coenzyme A; Cytidine monophosphate; Cytidine triphosphate; Dihydroxyacetone phosphate; Eicosatrienoyl-CoA; Glycerol 3-phosphate; Hydrogen Ion; NAD; NADH; PG(16:0/16:0); Phosphate; Pyrophosphate; Water

## References
PMID 16678169, PMID 21173190, PMID 22409430, PMID 18238778, PMID 16460752, PMID 24549054, PMID 7772607, PMID 14702039, PMID 17974005